Thiamine metabolism in Levilactobacillus koreensis
Subsystem of Lactobacillus koreensis strain 26-25 (Tjmoutinho/Lactobacillus), a genome-scale metabolic model of Levilactobacillus koreensis. It holds 7 reactions and 8 genes.
The model file names no subsystems; reactions are grouped by the subsystem or pathway that their identifiers have in BiGG, VMH, KEGG or MetaCyc, so a group may be only a fragment of its pathway.

1. ATP:thiamine diphosphotransferase, EC 2.7.6.2
   ATP + Thiamin <=> AMP + TPP + H+  (cytosol)
   Genes: 637971_._3_._peg_._2777

2. ATP:thiamin-phosphate phosphotransferase, EC 2.7.4.16
   ATP + H+ + Thiamine phosphate <=> ADP + TPP  (cytosol)
   Genes: 637971_._3_._peg_._2710

3. Thiamin hydrolase, EC 3.5.99.2
   H2O + Thiamin => H+ + Toxopyrimidine + 4-Methyl-5--2-hydroxyethyl-thiazole  (cytosol)
   Genes: 637971_._3_._peg_._1881 or 637971_._3_._peg_._255

4. ATP:4-amino-5-hydroxymethyl-2-methylpyrimidine 5-phosphotransferase, EC 2.7.1.49
   ATP + Toxopyrimidine <=> ADP + H+ + 4-Amino-5-phosphomethyl-2-methylpyrimidine  (cytosol)
   Genes: 637971_._3_._peg_._1476 or 637971_._3_._peg_._1780

5. ATP:4-amino-2-methyl-5-phosphomethylpyrimidine phosphotransferase, EC 2.7.4.7
   ATP + H+ + 4-Amino-5-phosphomethyl-2-methylpyrimidine <=> ADP + 4-Amino-2-methyl-5-diphosphomethylpyrimidine  (cytosol)
   Genes: 637971_._3_._peg_._1476 or 637971_._3_._peg_._1780

6. 2-methyl-4-amino-5-hydroxymethylpyrimidine-diphosphate:4-methyl-5-(2-phosphoethyl)-thiazole 2-methyl-4-aminopyridine-5-methenyltransferase, EC 2.5.1.3
   4-Methyl-5--2-phosphoethyl-thiazole + 4-Amino-2-methyl-5-diphosphomethylpyrimidine <=> PPi + Thiamine phosphate  (cytosol)
   Genes: 637971_._3_._peg_._1477

7. ATP:4-methyl-5-(2-hydroxyethyl)-thiazole 2-phosphotransferase, EC 2.7.1.50
   ATP + 4-Methyl-5--2-hydroxyethyl-thiazole <=> ADP + H+ + 4-Methyl-5--2-phosphoethyl-thiazole  (cytosol)
   Genes: 637971_._3_._peg_._1475

Genes: 637971_._3_._peg_._1477, 637971_._3_._peg_._1476, 637971_._3_._peg_._1780, 637971_._3_._peg_._2777, 637971_._3_._peg_._1881, 637971_._3_._peg_._255, 637971_._3_._peg_._1475, 637971_._3_._peg_._2710